One subsystem of Path2Models BMID000000142083, a genome-scale metabolic model of Bacillus megaterium WSH-002: 22 reactions and 30 genes.
The model assigns no subsystems; reactions are grouped by the KEGG pathway of their KEGG reaction, so a group may be only a fragment of its pathway. Arrows are two-way because the pipeline did not curate directions.

reaction | equation | compartment | EC | gene rule | PMID
alpha-D-Glucose 6-phosphate ketol-isomerase | beta-D-fructofuranose 6-phosphate(2-) <-> alpha-D-glucose 6-phosphate(2-) | intracellular | 5.3.1.9 | BMWSH_0336 or BMWSH_3193 | -
alpha-D-Glucose 1-phosphate 1,6-phosphomutase | alpha-D-glucose 6-phosphate(2-) <-> alpha-D-glucose 1-phosphate(2-) | intracellular | 5.4.2.10, 5.4.2.2, 5.4.2.5, 5.4.2.6, 5.4.2.8 | BMWSH_4109 or BMWSH_4698 | -
UTP:alpha-D-glucose-1-phosphate uridylyltransferase | H(+) + diphosphate(3-) + UDP-D-glucose(2-) <-> H(+) + UTP (3-) + alpha-D-glucose 1-phosphate(2-) | intracellular | 2.7.7.9 | BMWSH_0148 or BMWSH_3139 or BMWSH_3719 | -
1,4-alpha-D-Glucan:orthophosphate alpha-D-glucosyltransferase | linear maltodextrin + alpha-D-glucose 1-phosphate(2-) <-> starch + phosphate | intracellular | 2.4.1.1 | BMWSH_0351 | -
1,4-alpha-D-Glucan:1,4-alpha-D-glucan 6-alpha-D-(1,4-alpha-D-glucano)-transferase | linear maltodextrin <-> starch | intracellular | 2.4.1.18 | BMWSH_0349 | -
1,4-alpha-D-Glucan glucanohydrolase | starch <-> starch + H2O | intracellular | 3.2.1.1 | BMWSH_0036 | -
ATP:alpha-D-glucose 6-phosphotransferase | H(+) + alpha-D-glucose 6-phosphate(2-) + ADP <-> ATP + alpha-D-glucose | intracellular | 2.7.1.1, 2.7.1.2 | BMWSH_0734 | -
sucrose alpha-glucohydrolase | sucrose + H2O <-> beta-D-fructofuranose + alpha-D-glucose | intracellular | 3.2.1.20, 3.2.1.21, 3.2.1.22, 3.2.1.26, 3.2.1.48 | BMWSH_1557 or BMWSH_1764 or BMWSH_3792 or BMWSH_1363 or BMWSH_3642 | -
maltose glucohydrolase | maltose + H2O <-> 2 alpha-D-glucose | intracellular | 3.2.1.20 | BMWSH_1557 or BMWSH_1764 or BMWSH_3792 | -
alpha-D-Glucose 6-phosphate phosphohydrolase | H2O + alpha-D-glucose 6-phosphate(2-) <-> phosphate + alpha-D-glucose | intracellular | 3.1.3.9 | BMWSH_0734 | -
ATP:D-fructose 6-phosphotransferase | H(+) + ADP + beta-D-fructofuranose 6-phosphate(2-) <-> beta-D-fructofuranose + ATP | intracellular | 2.7.1.1, 2.7.1.4 | BMWSH_3176 or BMWSH_4084 | -
Sucrose 6-phosphate fructohydrolase | H2O + Sucrose 6-phosphate <-> beta-D-fructofuranose + alpha-D-glucose 6-phosphate(2-) | intracellular | 3.2.1.26, 3.2.1.- | BMWSH_1363 or BMWSH_3642 | -
UDP-glucose:NAD+ 6-oxidoreductase | H2O + UDP-D-glucose(2-) + 2 NAD(+) <-> 3 H(+) + 2 NADH(2-) + UDP-alpha-D-glucuronate(3-) | intracellular | 1.1.1.22 | BMWSH_4111 | -
protein-Npi-phospho-L-histidine:sugar phosphotransferase | 2 H(+) + Sucrose 6-phosphate + Protein histidine <-> sucrose + Protein N(pi)-phospho-L-histidine | intracellular | 2.7.1.69 | BMWSH_1209 or BMWSH_1492 | -
R02780 | 2 H(+) + alpha,alpha-trehalose 6-phosphate(2-) + Protein histidine <-> alpha,alpha-trehalose + Protein N(pi)-phospho-L-histidine | intracellular | 2.7.1.69 | BMWSH_1207 or BMWSH_4287 | -
Protein-N(pai)-phosphohistidine:sugar N(pai)-phosphotransferase | 2 H(+) + maltose 6'-phosphate(2-) + Protein histidine <-> maltose + Protein N(pi)-phospho-L-histidine | intracellular | 2.7.1.69 | BMWSH_1207 | -
1,4-alpha-D-Glucan:1,4-alpha-D-glucan 4-alpha-D-glycosyltransferase | maltose <-> D-glucopyranose + linear maltodextrin | intracellular | 2.4.1.25 | BMWSH_1557 or BMWSH_1764 or BMWSH_3792 | -
ADP-glucose:1,4-alpha-D-glucan 4-alpha-D-glucosyltransferase | linear maltodextrin + ADP <-> ADP-D-glucose + linear maltodextrin | intracellular | 2.4.1.21 | BMWSH_0350 | -
alpha,alpha-Trehalose-6-phosphate phosphoglucohydrolase | H2O + alpha,alpha-trehalose 6-phosphate(2-) <-> D-glucopyranose + beta-D-glucose 6-phosphate(2-) | intracellular | 3.2.1.122, 3.2.1.93 | BMWSH_4286 | -
beta-D-Glucose 1-phosphate 1,6-phosphomutase | beta-D-glucose 1-phosphate(2-) <-> beta-D-glucose 6-phosphate(2-) | intracellular | 5.4.2.6 | BMWSH_0062 | -
Sucrose:2,1-beta-D-fructan 1-beta-D-fructosyltransferase | sucrose + Levan <-> D-glucopyranose + Levan | intracellular | 2.4.1.10 | BMWSH_3639 or BMWSH_3674 | -
2,6-beta-D-Fructan fructanohydrolase | H2O + Levan <-> Levan | intracellular | 3.2.1.65 | BMWSH_3635 or BMWSH_3673 | -

Subsystem: Starch and sucrose metabolism